Fatty acid oxidation in Klebsiella pneumoniae VAKPC270
Subsystem of AGORA2 Klebsiella pneumoniae VAKPC270, a genome-scale metabolic model of Klebsiella pneumoniae VAKPC270, version 2.01. It holds 20 reactions and 35 genes.
Reactions are grouped by the subsystem they have in other AGORA2 strains.

- Acetyl-CoA + Butanoyl-CoA ⇌ 3-Oxohexanoyl-CoA + Coenzyme A in the cytoplasm. acetyl-CoA C-acyltransferase (butanoyl-CoA) (r) (EC 2.3.1.16), encoded by HK42_RS12280 or HK42_RS06970 or HK42_RS14915 or HK42_RS08375 or WP_004151639.1 or HK42_RS18690 or HK42_RS18690 or WP_004152058.1 or HK42_RS08375 or WP_004151182.1 or WP_004151578.1 or HK42_RS15930 or HK42_RS14915 or WP_002913358.1 or WP_004151558.1 or WP_002916052.1 or HK42_RS06970 or HK42_RS12280.
- Acetyl-CoA + Hexanoyl-CoA (n-C6:0CoA) ⇌ 3-Oxooctanoyl-CoA + Coenzyme A in the cytoplasm. acetyl-CoA C-acyltransferase (hexanoyl-CoA) (r) (EC 2.3.1.16), encoded by HK42_RS06970 or HK42_RS12280 or HK42_RS14915 or HK42_RS08375 or WP_004151639.1 or HK42_RS18690.
- Acetyl-CoA + Octanoyl-CoA (n-C8:0CoA) ⇌ 3-Oxodecanoyl-CoA + Coenzyme A in the cytoplasm. acetyl-CoA C-acyltransferase (octanoyl-CoA) (r) (EC 2.3.1.16), encoded by HK42_RS12280 or HK42_RS06970 or HK42_RS08375 or HK42_RS14915 or WP_004151639.1 or HK42_RS18690.
- Acetyl-CoA + Decanoyl-CoA (n-C10:0CoA) ⇌ 3-Oxododecanoyl-CoA + Coenzyme A in the cytoplasm. acetyl-CoA C-acyltransferase (decanoyl-CoA) (r) (EC 2.3.1.16), encoded by HK42_RS12280 or HK42_RS06970 or HK42_RS18690 or WP_004151639.1 or HK42_RS08375 or HK42_RS14915.
- Acetyl-CoA + Dodecanoyl-CoA (n-C12:0CoA) ⇌ 3-Oxotetradecanoyl-CoA + Coenzyme A in the cytoplasm. acetyl-CoA C-acyltransferase (dodecanoyl-CoA) (r) (EC 2.3.1.16), encoded by HK42_RS08375 or HK42_RS14915 or HK42_RS18690 or WP_004151639.1 or HK42_RS06970 or HK42_RS12280.
- Acetyl-CoA + Tetradecanoyl-CoA (n-C14:0CoA) ⇌ 3-oxopalmitoyl-CoA(4-) + Coenzyme A in the cytoplasm. acetyl-CoA C-acyltransferase (tetradecanoyl-CoA) (r) (EC 2.3.1.16), encoded by HK42_RS12280 or HK42_RS06970 or WP_004151639.1 or HK42_RS18690 or HK42_RS08375 or HK42_RS14915.
- Water + O-Acylcarnitine ⇌ R total + L-Carnitine + proton in the cytoplasm. O-Acylcarnitine acylhydrolase, encoded by HK42_RS08055 or WP_002895166.1 or WP_002886900.1.
- cis,cis-11,14-eicosadienoyl-CoA + Water → Coenzyme A + Cis,Cis-11,14-Eicosadienoic Acid + proton in the cytoplasm. Acylcoa Hydrolase, Cis, Cis-11, 14-Eicosadienoyl Coenzyme A, encoded by WP_020803304.1 or HK42_RS05895 or WP_004151123.1 or HK42_RS21470.
- (13Z,16Z)-Docosadi-13,16-enoyl-CoA + Water ⇌ Coenzyme A + 13,16-Docosadienoic acid + 2 proton in the cytoplasm. (13Z,16Z)-Docosadi-13,16-enoyl-CoA hydrolase, encoded by WP_020803304.1 or HK42_RS21470 or WP_004151123.1 or HK42_RS05895.
- Water + Octanoyl-ACP (n-C8:0ACP) → acyl carrier protein + proton + octanoate (n-C8:0) in the cytoplasm. fatty-acyl-ACP hydrolase (EC 3.1.2.21), encoded by WP_020803304.1 or HK42_RS05895 or WP_004151123.1 or HK42_RS21470.
- acyl carrier protein + Acetyl-CoA ⇌ Acetyl-ACP + Coenzyme A in the cytoplasm. Acetyl Coenzyme A Acp Transacylase (EC 2.3.1.38), encoded by HK42_RS03805 and (HK42_RS21360 or HK42_RS03785).
- Decanoyl-ACP (n-C10:0ACP) + Water ⇌ acyl carrier protein + caprate + proton in the cytoplasm. fatty-acyl-ACP hydrolase, encoded by WP_020803304.1 or HK42_RS21470 or WP_004151123.1 or HK42_RS05895.
- acyl carrier protein + Malonyl-CoA ⇌ Coenzyme A + Malonyl-[acyl-carrier protein] in the cytoplasm. Malonyl Coenzyme A-Acp Transacylase (EC 2.3.1.85), encoded by HK42_RS04185 or HK42_RS03800 or WP_002899289.1.
- (S)-3-Hydroxyacyl-CoA + Nicotinamide adenine dinucleotide ⇌ 3-Oxoacyl-CoA + proton + Nicotinamide adenine dinucleotide - reduced in the cytoplasm. (3S)-3-Hydroxyacyl-CoA:NAD+ oxidoreductase, encoded by HK42_RS06975 or HK42_RS18695 or WP_071526697.1 or HK42_RS14920.
- 3-Hydroxybutanoyl-CoA + Nicotinamide adenine dinucleotide phosphate ⇌ Acetoacetyl-CoA + 2 proton + Nicotinamide adenine dinucleotide phosphate - reduced in the cytoplasm. (S)-3-Hydroxybutanoyl-CoA:NADP+ oxidoreductase, encoded by WP_004151181.1 or HK42_RS14920.
- clupanodonyl CoA + Water → clupanodonic acid + Coenzyme A + proton in the cytoplasm. Palmitoyl Coenzyme A Hydrolase (EC 3.1.2.2), encoded by HK42_RS21470 or HK42_RS05895 or WP_004151123.1 or WP_020803304.1.
- 11Z,14Z,17Z-Eicosatrienoyl Coenzyme A + Water → 11,14,17-Eicosatrienoic acid + Coenzyme A + proton in the cytoplasm. Palmitoyl Coenzyme A Hydrolase (EC 3.1.2.2), encoded by HK42_RS21470 or HK42_RS05895 or WP_004151123.1 or WP_020803304.1.
- adrenyl coenzyme A + Water → adrenic acid + Coenzyme A + proton in the cytoplasm. Palmitoyl Coenzyme A Hydrolase (EC 3.1.2.2), encoded by WP_020803304.1 or WP_004151123.1 or HK42_RS05895 or HK42_RS21470.
- Water + (9S,10S)-10-Hydroxy-9-(phosphonooxy)octadecanoate ⇌ (9S,10S)-9,10-Dihydroxyoctadecanoate + proton + hydrogenphosphate in the cytoplasm. (9S,10S)-10-hydroxy-9-(phosphonooxy)octadecanoate phosphohydrolase, encoded by WP_004151656.1.
- O2 + Palmitoyl-CoA (n-C16:0CoA) + All-trans-Retinol → Retinyl Palmitate + Coenzyme A + Water in the cytoplasm. Palmitoyl-CoA:retinol O-acyltransferase, encoded by HK42_RS18875 or WP_002913196.1 or WP_002913722.1.

Genes: HK42_RS12280, HK42_RS06970, HK42_RS14915, HK42_RS08375, WP_004151639.1, HK42_RS18690, WP_004152058.1, WP_004151182.1, WP_004151578.1, HK42_RS15930, WP_002913358.1, WP_004151558.1, WP_002916052.1, HK42_RS08055, WP_002895166.1, WP_002886900.1, HK42_RS03805, HK42_RS21360, HK42_RS03785, WP_020803304.1, HK42_RS05895, WP_004151123.1, HK42_RS21470, HK42_RS06975, HK42_RS18695, WP_071526697.1, HK42_RS14920, WP_004151181.1, WP_004151656.1, HK42_RS04185, HK42_RS03800, WP_002899289.1, HK42_RS18875, WP_002913196.1, WP_002913722.1